Cardiolipin Biosynthesis CL(8:0/a-15:0/i-18:0/i-18:0) (SMP0590357)

Organism: Rattus norvegicus
Category: Metabolite Pathway / Metabolic
Propagated by homology from SMP0359377

Summary:
Cardiolipin (CL) is an important component of the inner mitochondrial membrane where it constitutes about 20% of the total lipid composition. It is essential for the optimal function of numerous enzymes that are involved in mitochondrial energy metabolism (Wikipedia). Cardiolipin biosynthesis occurs mainly in the mitochondria, but there also exists an alternative synthesis route for CDP-diacylglycerol that takes place in the endoplasmic reticulum. This second route may supplement this pathway. All membrane-localized enzymes are coloured dark green in the image. First, dihydroxyacetone phosphate (or glycerone phosphate) from glycolysis is used by the cytosolic enzyme glycerol-3-phosphate dehydrogenase [NAD(+)] to synthesize sn-glycerol 3-phosphate. Second, the mitochondrial outer membrane enzyme glycerol-3-phosphate acyltransferase esterifies an acyl-group to the sn-1 position of sn-glycerol 3-phosphate to form 1-acyl-sn-glycerol 3-phosphate (lysophosphatidic acid or LPA). Third, the enzyme 1-acyl-sn-glycerol-3-phosphate acyltransferase converts LPA into phosphatidic acid (PA or 1,2-diacyl-sn-glycerol 3-phosphate) by esterifying an acyl-group to the sn-2 position of the glycerol backbone. PA is then transferred to the inner mitochondrial membrane to continue cardiolipin synthesis. Fourth, magnesium-dependent phosphatidate cytidylyltransferase catalyzes the conversion of PA into CDP-diacylglycerol. Fifth, CDP-diacylglycerol--glycerol-3-phosphate 3-phosphatidyltransferase synthesizes phosphatidylglycerophosphate (PGP). Sixth, phosphatidylglycerophosphatase and protein-tyrosine phosphatase dephosphorylates PGP to form phosphatidylglycerol (PG). Last, cardiolipin synthase catalyzes the synthesis of cardiolipin by transferring a phosphatidyl group from a second CDP-diacylglycerol to PG. It requires a divalent metal cation cofactor.

References:
PMID 15057822, PMID 22673903, PMID 15489334, PMID 15632090